bin26_SPAdes_re-assembly_contigs.fa_assembly.RAST.mdl (vicru93/Community-scale-metabolic-modelling-in-AD): Pyruvate metabolism
Organism: an organism or community that the file does not name
6 reactions and 15 genes.
The model file names no subsystems; reactions are grouped by the subsystem or pathway that their identifiers have in BiGG, VMH, KEGG or MetaCyc, so a group may be only a fragment of its pathway.

1. oxaloacetate carboxy-lyase (pyruvate-forming) (rxn00162_c0), EC 4.1.1.112, 1.1.1.40, 4.1.1.3, 1.1.1.38
   Oxaloacetate + H+ -> CO2 + Pyruvate  (cytosol)
   Genes: bin26_SPAdes_re-assembly_contigs.fa_assembly.RAST.CDS.577 and bin26_SPAdes_re-assembly_contigs.fa_assembly.RAST.CDS.2165 and bin26_SPAdes_re-assembly_contigs.fa_assembly.RAST.CDS.2165_mRNA

2. ATP:pyruvate,water phosphotransferase (rxn00147_c0), EC 2.7.9.2
   H2O + ATP + Pyruvate -> Phosphate + AMP + Phosphoenolpyruvate + 3 H+  (cytosol)
   Genes: bin26_SPAdes_re-assembly_contigs.fa_assembly.RAST.CDS.438_mRNA and bin26_SPAdes_re-assembly_contigs.fa_assembly.RAST.CDS.438

3. ATP:pyruvate,phosphate phosphotransferase (rxn00151_c0), EC 2.7.9.1
   ATP + Phosphate + Pyruvate -> PPi + AMP + Phosphoenolpyruvate + 2 H+  (cytosol)
   Genes: bin26_SPAdes_re-assembly_contigs.fa_assembly.RAST.CDS.637 and bin26_SPAdes_re-assembly_contigs.fa_assembly.RAST.CDS.637_mRNA

4. Acetyl-CoA:formate C-acetyltransferase (rxn00157_c0), EC 2.3.1.54
   CoA + Pyruvate -> Acetyl-CoA + Formate  (cytosol)
   Genes: bin26_SPAdes_re-assembly_contigs.fa_assembly.RAST.CDS.2216 and bin26_SPAdes_re-assembly_contigs.fa_assembly.RAST.CDS.2216_mRNA

5. (S)-Malate:NADP+ oxidoreductase(oxaloacetate-decarboxylating) (rxn00161_c0), EC 1.1.1.40
   NADP + L-Malate -> NADPH + CO2 + Pyruvate  (cytosol)
   Genes: bin26_SPAdes_re-assembly_contigs.fa_assembly.RAST.CDS.3449 and bin26_SPAdes_re-assembly_contigs.fa_assembly.RAST.CDS.2203 and bin26_SPAdes_re-assembly_contigs.fa_assembly.RAST.CDS.3449_mRNA and bin26_SPAdes_re-assembly_contigs.fa_assembly.RAST.CDS.2203_mRNA

6. (R)-S-Lactoylglutathione methylglyoxal-lyase (isomerizing) (rxn01834_c0), EC 4.4.1.5
   (R)-S-Lactoylglutathione <-> GSH + 2-Oxopropanal  (cytosol)
   Genes: bin26_SPAdes_re-assembly_contigs.fa_assembly.RAST.CDS.3157 and bin26_SPAdes_re-assembly_contigs.fa_assembly.RAST.CDS.3157_mRNA

Genes: bin26_SPAdes_re-assembly_contigs.fa_assembly.RAST.CDS.438_mRNA, bin26_SPAdes_re-assembly_contigs.fa_assembly.RAST.CDS.438, bin26_SPAdes_re-assembly_contigs.fa_assembly.RAST.CDS.577, bin26_SPAdes_re-assembly_contigs.fa_assembly.RAST.CDS.2165, bin26_SPAdes_re-assembly_contigs.fa_assembly.RAST.CDS.2165_mRNA, bin26_SPAdes_re-assembly_contigs.fa_assembly.RAST.CDS.637, bin26_SPAdes_re-assembly_contigs.fa_assembly.RAST.CDS.637_mRNA, bin26_SPAdes_re-assembly_contigs.fa_assembly.RAST.CDS.3449, bin26_SPAdes_re-assembly_contigs.fa_assembly.RAST.CDS.2203, bin26_SPAdes_re-assembly_contigs.fa_assembly.RAST.CDS.3449_mRNA, bin26_SPAdes_re-assembly_contigs.fa_assembly.RAST.CDS.2203_mRNA, bin26_SPAdes_re-assembly_contigs.fa_assembly.RAST.CDS.2216, bin26_SPAdes_re-assembly_contigs.fa_assembly.RAST.CDS.2216_mRNA, bin26_SPAdes_re-assembly_contigs.fa_assembly.RAST.CDS.3157, bin26_SPAdes_re-assembly_contigs.fa_assembly.RAST.CDS.3157_mRNA